A KEGG organism pathway
Organism: Devosia sp. H5989 (Prokaryotes > Bacteria > Alphaproteobacteria > Devosia) (part 1 of 8)
Genes are placed on KEGG's reference pathway by orthology. The organism may not use every step.

[Reaction sequence 1]
1. Acetyl-[acyl-carrier protein] + Malonyl-[acyl-carrier protein] <=> Acetoacetyl-[acp]. Acetyl-[acyl-carrier protein] + Malonyl-[acyl-carrier protein] <=> Acetoacetyl-[acp] + CO2 + Acyl-carrier protein (R04355, EC 2.3.1.179, 2.3.1.41). Catalysed by 3-oxoacyl-[acyl-carrier-protein] synthase I: KASI (XM25_18315); 3-oxoacyl-[acyl-carrier-protein] synthase II: XM25_04935, XM25_10225.
2. Acetoacetyl-[acp] <=> (3R)-3-Hydroxybutanoyl-[acyl-carrier protein]. (3R)-3-Hydroxybutanoyl-[acyl-carrier protein] + NADP+ <=> Acetoacetyl-[acp] + NADPH + H+ (R04533, EC 1.1.1.100). Catalysed by 3-oxoacyl-[acyl-carrier protein] reductase: XM25_00175, XM25_03525, XM25_04925, XM25_07110, XM25_12525, fabG (XM25_22190).
3. (3R)-3-Hydroxybutanoyl-[acyl-carrier protein] <=> But-2-enoyl-[acyl-carrier protein]. (3R)-3-Hydroxybutanoyl-[acyl-carrier protein] <=> But-2-enoyl-[acyl-carrier protein] + H2O (R04428, EC 4.2.1.59). Catalysed by 3-hydroxyacyl-[acyl-carrier protein] dehydratase / trans-2-decenoyl-[acyl-carrier protein] isomerase: XM25_13490, XM25_18310; 3-hydroxyacyl-[acyl-carrier-protein] dehydratase: XM25_05980.
4. But-2-enoyl-[acyl-carrier protein] <=> Butyryl-[acp]. Butyryl-[acp] + NAD+ <=> But-2-enoyl-[acyl-carrier protein] + NADH + H+ (R04429, EC 1.3.1.9). Catalysed by enoyl-[acyl-carrier protein] reductase I: XM25_01725. Alternatively: Butyryl-[acp] + NADP+ <=> But-2-enoyl-[acyl-carrier protein] + NADPH + H+ (R04430, EC 1.3.1.10). Catalysed by enoyl-[acyl-carrier protein] reductase I: XM25_01725.
5. Butyryl-[acp] + Malonyl-[acyl-carrier protein] <=> 3-Oxohexanoyl-[acp]. Butyryl-[acp] + Malonyl-[acyl-carrier protein] <=> 3-Oxohexanoyl-[acp] + CO2 + Acyl-carrier protein (R04952, EC 2.3.1.179, 2.3.1.41). Catalysed by 3-oxoacyl-[acyl-carrier-protein] synthase I: KASI; 3-oxoacyl-[acyl-carrier-protein] synthase II: XM25_04935, XM25_10225.
6. 3-Oxohexanoyl-[acp] <=> (3R)-3-Hydroxyhexanoyl-[acyl-carrier protein]. (3R)-3-Hydroxyhexanoyl-[acyl-carrier protein] + NADP+ <=> 3-Oxohexanoyl-[acp] + NADPH + H+ (R04953, EC 1.1.1.100). Catalysed by 3-oxoacyl-[acyl-carrier protein] reductase: XM25_00175, XM25_03525, XM25_04925, XM25_07110, XM25_12525, fabG.
7. (3R)-3-Hydroxyhexanoyl-[acyl-carrier protein] <=> trans-Hex-2-enoyl-[acp]. (3R)-3-Hydroxyhexanoyl-[acyl-carrier protein] <=> trans-Hex-2-enoyl-[acp] + H2O (R04954, EC 4.2.1.59). Catalysed by 3-hydroxyacyl-[acyl-carrier protein] dehydratase / trans-2-decenoyl-[acyl-carrier protein] isomerase: XM25_13490, XM25_18310; 3-hydroxyacyl-[acyl-carrier-protein] dehydratase: XM25_05980.
8. trans-Hex-2-enoyl-[acp] <=> Hexanoyl-[acp]. Hexanoyl-[acp] + NAD+ <=> trans-Hex-2-enoyl-[acp] + NADH + H+ (R04955, EC 1.3.1.9). Catalysed by enoyl-[acyl-carrier protein] reductase I: XM25_01725. Alternatively: Hexanoyl-[acp] + NADP+ <=> trans-Hex-2-enoyl-[acp] + NADPH + H+ (R04956, EC 1.3.1.10). Catalysed by enoyl-[acyl-carrier protein] reductase I: XM25_01725.
9. Hexanoyl-[acp] + Malonyl-[acyl-carrier protein] <=> 3-Oxooctanoyl-[acp]. Hexanoyl-[acp] + Malonyl-[acyl-carrier protein] <=> 3-Oxooctanoyl-[acp] + CO2 + Acyl-carrier protein (R04957, EC 2.3.1.179, 2.3.1.41). Catalysed by 3-oxoacyl-[acyl-carrier-protein] synthase I: KASI; 3-oxoacyl-[acyl-carrier-protein] synthase II: XM25_04935, XM25_10225.
10. 3-Oxooctanoyl-[acp] <=> (3R)-3-Hydroxyoctanoyl-[acyl-carrier protein]. (3R)-3-Hydroxyoctanoyl-[acyl-carrier protein] + NADP+ <=> 3-Oxooctanoyl-[acp] + NADPH + H+ (R04536, EC 1.1.1.100). Catalysed by 3-oxoacyl-[acyl-carrier protein] reductase: XM25_00175, XM25_03525, XM25_04925, XM25_07110, XM25_12525, fabG.
11. (3R)-3-Hydroxyoctanoyl-[acyl-carrier protein] <=> trans-Oct-2-enoyl-[acp]. (3R)-3-Hydroxyoctanoyl-[acyl-carrier protein] <=> trans-Oct-2-enoyl-[acp] + H2O (R04537, EC 4.2.1.59). Catalysed by 3-hydroxyacyl-[acyl-carrier protein] dehydratase / trans-2-decenoyl-[acyl-carrier protein] isomerase: XM25_13490, XM25_18310; 3-hydroxyacyl-[acyl-carrier-protein] dehydratase: XM25_05980.
12. trans-Oct-2-enoyl-[acp] <=> Octanoyl-[acp]. Octanoyl-[acp] + NAD+ <=> trans-Oct-2-enoyl-[acp] + NADH + H+ (R04958, EC 1.3.1.9). Catalysed by enoyl-[acyl-carrier protein] reductase I: XM25_01725. Alternatively: Octanoyl-[acp] + NADP+ <=> trans-Oct-2-enoyl-[acp] + NADPH + H+ (R04959, EC 1.3.1.10). Catalysed by enoyl-[acyl-carrier protein] reductase I: XM25_01725.
13. Octanoyl-[acp] + Malonyl-[acyl-carrier protein] <=> 3-Oxodecanoyl-[acp]. Octanoyl-[acp] + Malonyl-[acyl-carrier protein] <=> 3-Oxodecanoyl-[acp] + CO2 + Acyl-carrier protein (R04960, EC 2.3.1.179, 2.3.1.41). Catalysed by 3-oxoacyl-[acyl-carrier-protein] synthase I: KASI; 3-oxoacyl-[acyl-carrier-protein] synthase II: XM25_04935, XM25_10225.
14. 3-Oxodecanoyl-[acp] <=> (3R)-3-Hydroxydecanoyl-[acyl-carrier protein]. (3R)-3-Hydroxydecanoyl-[acyl-carrier protein] + NADP+ <=> 3-Oxodecanoyl-[acp] + NADPH (R04534, EC 1.1.1.100). Catalysed by 3-oxoacyl-[acyl-carrier protein] reductase: XM25_00175, XM25_03525, XM25_04925, XM25_07110, XM25_12525, fabG.
15. (3R)-3-Hydroxydecanoyl-[acyl-carrier protein] <=> trans-Dec-2-enoyl-[acp]. (3R)-3-Hydroxydecanoyl-[acyl-carrier protein] <=> trans-Dec-2-enoyl-[acp] + H2O (R04535, EC 4.2.1.59). Catalysed by 3-hydroxyacyl-[acyl-carrier protein] dehydratase / trans-2-decenoyl-[acyl-carrier protein] isomerase: XM25_13490, XM25_18310; 3-hydroxyacyl-[acyl-carrier-protein] dehydratase: XM25_05980.
16. trans-Dec-2-enoyl-[acp] <=> Decanoyl-[acp]. Decanoyl-[acp] + NAD+ <=> trans-Dec-2-enoyl-[acp] + NADH + H+ (R04961, EC 1.3.1.9). Catalysed by enoyl-[acyl-carrier protein] reductase I: XM25_01725. Alternatively: Decanoyl-[acp] + NADP+ <=> trans-Dec-2-enoyl-[acp] + NADPH + H+ (R04962, EC 1.3.1.10). Catalysed by enoyl-[acyl-carrier protein] reductase I: XM25_01725.
17. Decanoyl-[acp] + Malonyl-[acyl-carrier protein] <=> 3-Oxododecanoyl-[acp]. Decanoyl-[acp] + Malonyl-[acyl-carrier protein] <=> 3-Oxododecanoyl-[acp] + CO2 + Acyl-carrier protein (R04963, EC 2.3.1.179, 2.3.1.41). Catalysed by 3-oxoacyl-[acyl-carrier-protein] synthase I: KASI; 3-oxoacyl-[acyl-carrier-protein] synthase II: XM25_04935, XM25_10225.
18. 3-Oxododecanoyl-[acp] <=> (3R)-3-Hydroxydodecanoyl-[acyl-carrier protein]. (3R)-3-Hydroxydodecanoyl-[acyl-carrier protein] + NADP+ <=> 3-Oxododecanoyl-[acp] + NADPH + H+ (R04964, EC 1.1.1.100). Catalysed by 3-oxoacyl-[acyl-carrier protein] reductase: XM25_00175, XM25_03525, XM25_04925, XM25_07110, XM25_12525, fabG.
19. (3R)-3-Hydroxydodecanoyl-[acyl-carrier protein] <=> trans-Dodec-2-enoyl-[acp]. (3R)-3-Hydroxydodecanoyl-[acyl-carrier protein] <=> trans-Dodec-2-enoyl-[acp] + H2O (R04965, EC 4.2.1.59). Catalysed by 3-hydroxyacyl-[acyl-carrier protein] dehydratase / trans-2-decenoyl-[acyl-carrier protein] isomerase: XM25_13490, XM25_18310; 3-hydroxyacyl-[acyl-carrier-protein] dehydratase: XM25_05980.
20. trans-Dodec-2-enoyl-[acp] <=> Dodecanoyl-[acyl-carrier protein]. Dodecanoyl-[acyl-carrier protein] + NAD+ <=> trans-Dodec-2-enoyl-[acp] + NADH + H+ (R04724, EC 1.3.1.9). Catalysed by enoyl-[acyl-carrier protein] reductase I: XM25_01725. Alternatively: Dodecanoyl-[acyl-carrier protein] + NADP+ <=> trans-Dodec-2-enoyl-[acp] + NADPH + H+ (R04725, EC 1.3.1.10). Catalysed by enoyl-[acyl-carrier protein] reductase I: XM25_01725.
21. Dodecanoyl-[acyl-carrier protein] + Malonyl-[acyl-carrier protein] <=> 3-Oxotetradecanoyl-[acp]. Dodecanoyl-[acyl-carrier protein] + Malonyl-[acyl-carrier protein] <=> 3-Oxotetradecanoyl-[acp] + CO2 + Acyl-carrier protein (R04726, EC 2.3.1.179, 2.3.1.41). Catalysed by 3-oxoacyl-[acyl-carrier-protein] synthase I: KASI; 3-oxoacyl-[acyl-carrier-protein] synthase II: XM25_04935, XM25_10225.
22. 3-Oxotetradecanoyl-[acp] <=> (3R)-3-Hydroxytetradecanoyl-[acyl-carrier protein]. (3R)-3-Hydroxytetradecanoyl-[acyl-carrier protein] + NADP+ <=> 3-Oxotetradecanoyl-[acp] + NADPH + H+ (R04566, EC 1.1.1.100). Catalysed by 3-oxoacyl-[acyl-carrier protein] reductase: XM25_00175, XM25_03525, XM25_04925, XM25_07110, XM25_12525, fabG.
23. (3R)-3-Hydroxytetradecanoyl-[acyl-carrier protein] <=> trans-Tetradec-2-enoyl-[acp]. (3R)-3-Hydroxytetradecanoyl-[acyl-carrier protein] <=> trans-Tetradec-2-enoyl-[acp] + H2O (R04568, EC 4.2.1.59). Catalysed by 3-hydroxyacyl-[acyl-carrier protein] dehydratase / trans-2-decenoyl-[acyl-carrier protein] isomerase: XM25_13490, XM25_18310; 3-hydroxyacyl-[acyl-carrier-protein] dehydratase: XM25_05980.
24. trans-Tetradec-2-enoyl-[acp] <=> Tetradecanoyl-[acp]. Tetradecanoyl-[acp] + NAD+ <=> trans-Tetradec-2-enoyl-[acp] + NADH + H+ (R04966, EC 1.3.1.9). Catalysed by enoyl-[acyl-carrier protein] reductase I: XM25_01725. Alternatively: Tetradecanoyl-[acp] + NADP+ <=> trans-Tetradec-2-enoyl-[acp] + NADPH + H+ (R04967, EC 1.3.1.10). Catalysed by enoyl-[acyl-carrier protein] reductase I: XM25_01725.
25. Tetradecanoyl-[acp] + Malonyl-[acyl-carrier protein] <=> 3-Oxohexadecanoyl-[acp]. Tetradecanoyl-[acp] + Malonyl-[acyl-carrier protein] <=> 3-Oxohexadecanoyl-[acp] + CO2 + Acyl-carrier protein (R04968, EC 2.3.1.179, 2.3.1.41). Catalysed by 3-oxoacyl-[acyl-carrier-protein] synthase I: KASI; 3-oxoacyl-[acyl-carrier-protein] synthase II: XM25_04935, XM25_10225.
26. 3-Oxohexadecanoyl-[acp] <=> (3R)-3-Hydroxypalmitoyl-[acyl-carrier protein]. (3R)-3-Hydroxypalmitoyl-[acyl-carrier protein] + NADP+ <=> 3-Oxohexadecanoyl-[acp] + NADPH + H+ (R04543, EC 1.1.1.100). Catalysed by 3-oxoacyl-[acyl-carrier protein] reductase: XM25_00175, XM25_03525, XM25_04925, XM25_07110, XM25_12525, fabG.
27. (3R)-3-Hydroxypalmitoyl-[acyl-carrier protein] <=> trans-Hexadec-2-enoyl-[acp]. (3R)-3-Hydroxypalmitoyl-[acyl-carrier protein] <=> trans-Hexadec-2-enoyl-[acp] + H2O (R04544, EC 4.2.1.59). Catalysed by 3-hydroxyacyl-[acyl-carrier protein] dehydratase / trans-2-decenoyl-[acyl-carrier protein] isomerase: XM25_13490, XM25_18310; 3-hydroxyacyl-[acyl-carrier-protein] dehydratase: XM25_05980.
28. trans-Hexadec-2-enoyl-[acp] <=> Hexadecanoyl-[acp]. Hexadecanoyl-[acp] + NAD+ <=> trans-Hexadec-2-enoyl-[acp] + NADH + H+ (R04969, EC 1.3.1.9). Catalysed by enoyl-[acyl-carrier protein] reductase I: XM25_01725. Alternatively: Hexadecanoyl-[acp] + NADP+ <=> trans-Hexadec-2-enoyl-[acp] + NADPH + H+ (R04970, EC 1.3.1.10). Catalysed by enoyl-[acyl-carrier protein] reductase I: XM25_01725.

[Reaction sequence 2]
1. CO2 + D-Ribulose 1,5-bisphosphate <=> 3-Phospho-D-glycerate. D-Ribulose 1,5-bisphosphate + CO2 + H2O <=> 2 3-Phospho-D-glycerate (R00024, EC 4.1.1.39). Catalysed by ribulose-bisphosphate carboxylase large chain: rbcL (XM25_03245); ribulose-bisphosphate carboxylase small chain: XM25_03250.
2. 3-Phospho-D-glycerate <=> 3-Phospho-D-glyceroyl phosphate. ATP + 3-Phospho-D-glycerate <=> ADP + 3-Phospho-D-glyceroyl phosphate (R01512, EC 2.7.2.3). Catalysed by phosphoglycerate kinase: pgk (XM25_03235), pgk (XM25_14335).
3. 3-Phospho-D-glyceroyl phosphate <=> D-Glyceraldehyde 3-phosphate. D-Glyceraldehyde 3-phosphate + Orthophosphate + NAD+ <=> 3-Phospho-D-glyceroyl phosphate + NADH + H+ (R01061, EC 1.2.1.12). Catalysed by glyceraldehyde 3-phosphate dehydrogenase (phosphorylating): gapA (XM25_14325).
4. D-Glyceraldehyde 3-phosphate <=> Glycerone phosphate (R01015, EC 5.3.1.1). Catalysed by triosephosphate isomerase (TIM): XM25_06100.
5. D-Glyceraldehyde 3-phosphate + Glycerone phosphate <=> D-Fructose 1,6-bisphosphate. D-Fructose 1,6-bisphosphate <=> Glycerone phosphate + D-Glyceraldehyde 3-phosphate (R01068, EC 4.1.2.13). Catalysed by fructose-bisphosphate aldolase, class I: XM25_14340; fructose-bisphosphate aldolase, class II: XM25_03240; fructose-bisphosphate aldolase, class I: XM25_08595.
6. D-Fructose 1,6-bisphosphate <=> D-Fructose 6-phosphate. D-Fructose 1,6-bisphosphate + H2O <=> D-Fructose 6-phosphate + Orthophosphate (R00762, EC 3.1.3.11). Catalysed by fructose-1,6-bisphosphatase I: XM25_03225; fructose-1,6-bisphosphatase II / sedoheptulose-1,7-bisphosphatase: glpX (XM25_05765).
7. D-Fructose 6-phosphate + D-Glyceraldehyde 3-phosphate <=> D-Erythrose 4-phosphate + D-Xylulose 5-phosphate (R01067, EC 2.2.1.1). Catalysed by transketolase: XM25_14320.
8. D-Erythrose 4-phosphate + Glycerone phosphate <=> Sedoheptulose 1,7-bisphosphate. Sedoheptulose 1,7-bisphosphate <=> Glycerone phosphate + D-Erythrose 4-phosphate (R01829, EC 4.1.2.13). Catalysed by fructose-bisphosphate aldolase, class I: XM25_14340; fructose-bisphosphate aldolase, class II: XM25_03240; fructose-bisphosphate aldolase, class I: XM25_08595.
9. From the product of step 7: D-Erythrose 4-phosphate + D-Fructose 6-phosphate <=> Sedoheptulose 7-phosphate + D-Glyceraldehyde 3-phosphate. Sedoheptulose 7-phosphate + D-Glyceraldehyde 3-phosphate <=> D-Erythrose 4-phosphate + D-Fructose 6-phosphate (R08575, EC 2.2.1.2). Catalysed by transaldolase: XM25_00460.
10. From the product of step 8: Sedoheptulose 1,7-bisphosphate <=> Sedoheptulose 7-phosphate. Sedoheptulose 1,7-bisphosphate + H2O <=> Sedoheptulose 7-phosphate + Orthophosphate (R01845, EC 3.1.3.11, 3.1.3.37). Catalysed by fructose-1,6-bisphosphatase II / sedoheptulose-1,7-bisphosphatase: glpX.
11. Sedoheptulose 7-phosphate + D-Glyceraldehyde 3-phosphate <=> D-Ribose 5-phosphate + D-Xylulose 5-phosphate (R01641, EC 2.2.1.1). Catalysed by transketolase: XM25_14320.
12. D-Ribose 5-phosphate <=> D-Ribulose 5-phosphate (R01056, EC 5.3.1.6). Catalysed by ribose 5-phosphate isomerase A: XM25_03030.
13. From the product of step 11: D-Xylulose 5-phosphate <=> D-Ribulose 5-phosphate. D-Ribulose 5-phosphate <=> D-Xylulose 5-phosphate (R01529, EC 5.1.3.1). Catalysed by ribulose-phosphate 3-epimerase: XM25_03260, XM25_10060.
14. D-Ribulose 5-phosphate <=> D-Ribulose 1,5-bisphosphate. ATP + D-Ribulose 5-phosphate <=> ADP + D-Ribulose 1,5-bisphosphate (R01523, EC 2.7.1.19). Catalysed by phosphoribulokinase: XM25_03230.

[Reaction sequence 3 (genes listed for only part of it)]
1. GTP <=> Formamidopyrimidine nucleoside triphosphate. GTP + H2O <=> Formamidopyrimidine nucleoside triphosphate (R00428, EC 3.5.4.16). Catalysed by GTP cyclohydrolase IA: XM25_09885.
2. Formamidopyrimidine nucleoside triphosphate <=> 2,5-Diaminopyrimidine nucleoside triphosphate. Formamidopyrimidine nucleoside triphosphate + H2O <=> 2,5-Diaminopyrimidine nucleoside triphosphate + Formate (R05046, EC 3.5.4.16). Catalysed by GTP cyclohydrolase IA: XM25_09885.
3. 2,5-Diaminopyrimidine nucleoside triphosphate <=> 2,5-Diamino-6-(5'-triphosphoryl-3',4'-trihydroxy-2'-oxopentyl)-amino-4-oxopyrimidine (R05048, EC 3.5.4.16). Catalysed by GTP cyclohydrolase IA: XM25_09885.
4. 2,5-Diamino-6-(5'-triphosphoryl-3',4'-trihydroxy-2'-oxopentyl)-amino-4-oxopyrimidine <=> 7,8-Dihydroneopterin 3'-triphosphate. 7,8-Dihydroneopterin 3'-triphosphate + H2O <=> 2,5-Diamino-6-(5'-triphosphoryl-3',4'-trihydroxy-2'-oxopentyl)-amino-4-oxopyrimidine (R04639, EC 3.5.4.16). Catalysed by GTP cyclohydrolase IA: XM25_09885.
5. 7,8-Dihydroneopterin 3'-triphosphate <=> Dihydroneopterin phosphate. Reaction R04638. No gene is listed for this step.
6. Dihydroneopterin phosphate <=> 7,8-Dihydroneopterin. Reaction R04621. No gene is listed for this step.
* Alternative to steps 5-6: 7,8-Dihydroneopterin 3'-triphosphate <=> 7,8-Dihydroneopterin. 7,8-Dihydroneopterin 3'-triphosphate + 3 H2O <=> 7,8-Dihydroneopterin + 3 Orthophosphate (R04620, EC 3.1.3.1). Catalysed by alkaline phosphatase D: XM25_04495.
7. 7,8-Dihydroneopterin <=> 6-(Hydroxymethyl)-7,8-dihydropterin. 7,8-Dihydroneopterin <=> Glycolaldehyde + 6-(Hydroxymethyl)-7,8-dihydropterin (R03504, EC 4.1.2.25). Catalysed by 7,8-dihydroneopterin aldolase/epimerase/oxygenase: XM25_09405.
8. 6-(Hydroxymethyl)-7,8-dihydropterin <=> 6-Hydroxymethyl-7,8-dihydropterin diphosphate. ATP + 6-(Hydroxymethyl)-7,8-dihydropterin <=> AMP + 6-Hydroxymethyl-7,8-dihydropterin diphosphate (R03503, EC 2.7.6.3). Catalysed by 2-amino-4-hydroxy-6-hydroxymethyldihydropteridine diphosphokinase: XM25_09410.
9. From the product of step 7: 6-(Hydroxymethyl)-7,8-dihydropterin <=> Dihydropteroate. 6-(Hydroxymethyl)-7,8-dihydropterin + 4-Aminobenzoate <=> Dihydropteroate + H2O (R03066, EC 2.5.1.15). Catalysed by dihydropteroate synthase: XM25_09400.
10. From the product of step 8: 6-Hydroxymethyl-7,8-dihydropterin diphosphate <=> Dihydropteroate. 6-Hydroxymethyl-7,8-dihydropterin diphosphate + 4-Aminobenzoate <=> Diphosphate + Dihydropteroate (R03067, EC 2.5.1.15). Catalysed by dihydropteroate synthase: XM25_09400.
11. Dihydropteroate <=> Dihydrofolate. ATP + Dihydropteroate + L-Glutamate <=> ADP + Orthophosphate + Dihydrofolate (R02237, EC 6.3.2.12, 6.3.2.17). Catalysed by dihydrofolate synthase / folylpolyglutamate synthase: XM25_21425.
12. Dihydrofolate <=> Tetrahydrofolate. Tetrahydrofolate + NAD+ <=> Dihydrofolate + NADH + H+ (R00936, EC 1.5.1.3). Catalysed by dihydrofolate reductase: XM25_10950. Alternatively: Tetrahydrofolate + NADP+ <=> Dihydrofolate + NADPH + H+ (R00939, EC 1.5.1.3). Catalysed by dihydrofolate reductase: XM25_10950.

[Reaction sequence 4]
1. beta-D-Glucose 6-phosphate <=> D-Glucono-1,5-lactone 6-phosphate. beta-D-Glucose 6-phosphate + NADP+ <=> D-Glucono-1,5-lactone 6-phosphate + NADPH + H+ (R02736, EC 1.1.1.363, 1.1.1.49). Catalysed by glucose-6-phosphate 1-dehydrogenase: XM25_19405. Alternatively: beta-D-Glucose 6-phosphate + NAD+ <=> D-Glucono-1,5-lactone 6-phosphate + NADH + H+ (R10907, EC 1.1.1.363). Catalysed by glucose-6-phosphate 1-dehydrogenase: XM25_19405.
2. D-Glucono-1,5-lactone 6-phosphate <=> 6-Phospho-D-gluconate. D-Glucono-1,5-lactone 6-phosphate + H2O <=> 6-Phospho-D-gluconate (R02035, EC 3.1.1.31). Catalysed by 6-phosphogluconolactonase: XM25_19400.
3. 6-Phospho-D-gluconate <=> D-Ribulose 5-phosphate. 6-Phospho-D-gluconate + NADP+ <=> D-Ribulose 5-phosphate + CO2 + NADPH + H+ (R01528, EC 1.1.1.44). Catalysed by 6-phosphogluconate dehydrogenase: XM25_09965. Alternatively: 6-Phospho-D-gluconate + NAD+ <=> D-Ribulose 5-phosphate + CO2 + NADH + H+ (R10221, EC 1.1.1.343). Catalysed by 6-phosphogluconate dehydrogenase: XM25_09965.
4. D-Ribulose 5-phosphate <=> D-Xylulose 5-phosphate. Reaction R01529 (XM25_03260, XM25_10060), as in step 13 of reaction sequence 2.
5. From the product of step 3: D-Ribulose 5-phosphate <=> D-Ribose 5-phosphate. Reaction R01056 (XM25_03030), as in step 12 of reaction sequence 2.
6. D-Ribose 5-phosphate + D-Xylulose 5-phosphate <=> Sedoheptulose 7-phosphate + D-Glyceraldehyde 3-phosphate. Reaction R01641 (XM25_14320), as in step 11 of reaction sequence 2.
7. Sedoheptulose 7-phosphate + D-Glyceraldehyde 3-phosphate <=> D-Erythrose 4-phosphate + D-Fructose 6-phosphate. Reaction R08575 (XM25_00460), as in step 9 of reaction sequence 2.
8. D-Erythrose 4-phosphate + D-Xylulose 5-phosphate <=> D-Fructose 6-phosphate + D-Glyceraldehyde 3-phosphate. Reaction R01067 (XM25_14320), as in step 7 of reaction sequence 2.
9. D-Fructose 6-phosphate <=> alpha-D-Glucose 6-phosphate. alpha-D-Glucose 6-phosphate <=> D-Fructose 6-phosphate (R13199, EC 5.3.1.9). Catalysed by glucose-6-phosphate isomerase: XM25_06840.
10. alpha-D-Glucose 6-phosphate <=> beta-D-Glucose 6-phosphate (R02739, EC 5.3.1.9). Catalysed by glucose-6-phosphate isomerase: XM25_06840.

[Reaction sequence 5]
1. Acetyl-CoA + Oxaloacetate <=> Citrate. Citrate + CoA <=> Acetyl-CoA + H2O + Oxaloacetate (R00351, EC 2.3.3.1). Catalysed by citrate synthase: gltA (XM25_06000), XM25_07125, XM25_07130.
2. Citrate <=> Isocitrate. Citrate <=> cis-Aconitate + H2O (R01325, EC 4.2.1.3). Catalysed by aconitate hydratase: XM25_16460. Then: Isocitrate <=> cis-Aconitate + H2O (R01900, EC 4.2.1.3). Catalysed by aconitate hydratase: XM25_16460. Alternatively: Citrate <=> Isocitrate (R01324, EC 4.2.1.3). Catalysed by aconitate hydratase: XM25_16460.
3. Isocitrate <=> 2-Oxoglutarate. Isocitrate + NADP+ <=> Oxalosuccinate + NADPH + H+ (R01899, EC 1.1.1.42). Catalysed by isocitrate dehydrogenase: XM25_10245. Then: Oxalosuccinate <=> 2-Oxoglutarate + CO2 (R00268, EC 1.1.1.42). Catalysed by isocitrate dehydrogenase: XM25_10245. Alternatively: Isocitrate + NADP+ <=> 2-Oxoglutarate + CO2 + NADPH + H+ (R00267, EC 1.1.1.42). Catalysed by isocitrate dehydrogenase: XM25_10245.
4. 2-Oxoglutarate + Enzyme N6-(lipoyl)lysine => [Dihydrolipoyllysine-residue succinyltransferase] S-succinyldihydrolipoyllysine. 2-Oxoglutarate + Thiamin diphosphate <=> 3-Carboxy-1-hydroxypropyl-ThPP + CO2 (R00621, EC 1.2.4.2). Catalysed by 2-oxoglutarate dehydrogenase E1 component: sucA (XM25_17290). Then: 3-Carboxy-1-hydroxypropyl-ThPP + Enzyme N6-(lipoyl)lysine <=> [Dihydrolipoyllysine-residue succinyltransferase] S-succinyldihydrolipoyllysine + Thiamin diphosphate (R03316, EC 1.2.4.2). Catalysed by 2-oxoglutarate dehydrogenase E1 component: sucA. Alternatively: 2-Oxoglutarate + Enzyme N6-(lipoyl)lysine <=> [Dihydrolipoyllysine-residue succinyltransferase] S-succinyldihydrolipoyllysine + CO2 (R01700, EC 1.2.4.2). Catalysed by 2-oxoglutarate dehydrogenase E1 component: sucA.
5. [Dihydrolipoyllysine-residue succinyltransferase] S-succinyldihydrolipoyllysine => Succinyl-CoA + Enzyme N6-(dihydrolipoyl)lysine. Succinyl-CoA + Enzyme N6-(dihydrolipoyl)lysine <=> CoA + [Dihydrolipoyllysine-residue succinyltransferase] S-succinyldihydrolipoyllysine (R02570, EC 2.3.1.61). Catalysed by 2-oxoglutarate dehydrogenase E2 component (dihydrolipoamide succinyltransferase): XM25_17285.
6. Enzyme N6-(dihydrolipoyl)lysine <=> Enzyme N6-(lipoyl)lysine. Enzyme N6-(dihydrolipoyl)lysine + NAD+ <=> Enzyme N6-(lipoyl)lysine + NADH + H+ (R07618, EC 1.8.1.4). Catalysed by dihydrolipoyl dehydrogenase: XM25_06725, XM25_17270.
7. Succinyl-CoA <=> Succinate. ATP + Succinate + CoA <=> ADP + Orthophosphate + Succinyl-CoA (R00405, EC 6.2.1.5). Catalysed by succinyl-CoA synthetase alpha subunit: XM25_17295; succinyl-CoA synthetase beta subunit: sucC (XM25_17305).
8. Succinate <=> Fumarate. Quinone + Succinate <=> Hydroquinone + Fumarate (R02164, EC 1.3.5.1). Catalysed by succinate dehydrogenase flavoprotein subunit: XM25_17345; succinate dehydrogenase iron-sulfur subunit: XM25_17330; succinate dehydrogenase cytochrome b subunit: XM25_17355; succinate dehydrogenase membrane anchor subunit: XM25_17350.
9. Fumarate <=> (S)-Malate. (S)-Malate <=> Fumarate + H2O (R01082, EC 4.2.1.2). Catalysed by fumarate hydratase, class II: fumC (XM25_16870).
10. (S)-Malate <=> Oxaloacetate. (S)-Malate + NAD+ <=> Oxaloacetate + NADH + H+ (R00342, EC 1.1.1.37). Catalysed by malate dehydrogenase: XM25_17310.

[Reaction sequence 6]
1. Pyruvate <=> (S)-2-Acetolactate. (S)-2-Acetolactate + CO2 <=> 2 Pyruvate (R00226, EC 2.2.1.6). Catalysed by acetolactate synthase I/II/III large subunit: XM25_10855, XM25_18605; acetolactate synthase I/III small subunit: XM25_10850.
2. (S)-2-Acetolactate <=> 3-Hydroxy-3-methyl-2-oxobutanoic acid (R05071, EC 1.1.1.86). Catalysed by ketol-acid reductoisomerase: XM25_10745.
3. 3-Hydroxy-3-methyl-2-oxobutanoic acid => (R)-2,3-Dihydroxy-3-methylbutanoate. (R)-2,3-Dihydroxy-3-methylbutanoate + NADP+ <=> 3-Hydroxy-3-methyl-2-oxobutanoic acid + NADPH + H+ (R04440, EC 1.1.1.86). Catalysed by ketol-acid reductoisomerase: XM25_10745.
* Alternative to steps 2-3: (S)-2-Acetolactate => (R)-2,3-Dihydroxy-3-methylbutanoate. (R)-2,3-Dihydroxy-3-methylbutanoate + NADP+ <=> (S)-2-Acetolactate + NADPH + H+ (R04439, EC 1.1.1.86). Catalysed by ketol-acid reductoisomerase: XM25_10745.
4. (R)-2,3-Dihydroxy-3-methylbutanoate <=> 3-Methyl-2-oxobutanoic acid. (R)-2,3-Dihydroxy-3-methylbutanoate <=> 3-Methyl-2-oxobutanoic acid + H2O (R04441, EC 4.2.1.9). Catalysed by dihydroxy-acid dehydratase: XM25_05795.
5. 3-Methyl-2-oxobutanoic acid <=> L-Valine. L-Valine + 2-Oxoglutarate <=> 3-Methyl-2-oxobutanoic acid + L-Glutamate (R01214, EC 2.6.1.42). Catalysed by branched-chain amino acid aminotransferase: XM25_12230.
6. New starting compound: 2-Oxobutanoate <=> (S)-2-Aceto-2-hydroxybutanoate. Pyruvate + 2-Oxobutanoate <=> (S)-2-Aceto-2-hydroxybutanoate + CO2 (R08648, EC 2.2.1.6). Catalysed by acetolactate synthase I/II/III large subunit: XM25_10855, XM25_18605; acetolactate synthase I/III small subunit: XM25_10850.
7. (S)-2-Aceto-2-hydroxybutanoate <=> (R)-3-Hydroxy-3-methyl-2-oxopentanoate (R05069, EC 1.1.1.86). Catalysed by ketol-acid reductoisomerase: XM25_10745.
8. (R)-3-Hydroxy-3-methyl-2-oxopentanoate => (R)-2,3-Dihydroxy-3-methylpentanoate. (R)-2,3-Dihydroxy-3-methylpentanoate + NADP+ <=> (R)-3-Hydroxy-3-methyl-2-oxopentanoate + NADPH + H+ (R05068, EC 1.1.1.86). Catalysed by ketol-acid reductoisomerase: XM25_10745.
9. (R)-2,3-Dihydroxy-3-methylpentanoate <=> (S)-3-Methyl-2-oxopentanoic acid. (R)-2,3-Dihydroxy-3-methylpentanoate <=> (S)-3-Methyl-2-oxopentanoic acid + H2O (R05070, EC 4.2.1.9). Catalysed by dihydroxy-acid dehydratase: XM25_05795.
10. (S)-3-Methyl-2-oxopentanoic acid <=> L-Isoleucine. L-Isoleucine + 2-Oxoglutarate <=> (S)-3-Methyl-2-oxopentanoic acid + L-Glutamate (R02199, EC 2.6.1.42). Catalysed by branched-chain amino acid aminotransferase: XM25_12230.

[Reaction sequence 7]
1. 5-Phospho-alpha-D-ribose 1-diphosphate + L-Glutamine <=> 5-Phosphoribosylamine. 5-Phosphoribosylamine + Diphosphate + L-Glutamate <=> L-Glutamine + 5-Phospho-alpha-D-ribose 1-diphosphate + H2O (R01072, EC 2.4.2.14). Catalysed by amidophosphoribosyltransferase: XM25_04810.
2. 5-Phosphoribosylamine <=> 5'-Phosphoribosylglycinamide. ATP + 5-Phosphoribosylamine + Glycine <=> ADP + Orthophosphate + 5'-Phosphoribosylglycinamide (R04144, EC 6.3.4.13). Catalysed by phosphoribosylamine---glycine ligase: XM25_01010.
3. 5'-Phosphoribosylglycinamide <=> 5'-Phosphoribosyl-N-formylglycinamide. 10-Formyltetrahydrofolate + 5'-Phosphoribosylglycinamide <=> Tetrahydrofolate + 5'-Phosphoribosyl-N-formylglycinamide (R04325, EC 2.1.2.2). Catalysed by phosphoribosylglycinamide formyltransferase 1: XM25_09100.
4. 5'-Phosphoribosyl-N-formylglycinamide <=> 2-(Formamido)-N1-(5'-phosphoribosyl)acetamidine. ATP + 5'-Phosphoribosyl-N-formylglycinamide + L-Glutamine + H2O <=> ADP + Orthophosphate + 2-(Formamido)-N1-(5'-phosphoribosyl)acetamidine + L-Glutamate (R04463, EC 6.3.5.3). Catalysed by phosphoribosylformylglycinamidine synthase subunit PurS: PurS (XM25_10090); phosphoribosylformylglycinamidine synthase subunit PurQ / glutaminase: XM25_10100; phosphoribosylformylglycinamidine synthase subunit PurL: XM25_10110.
5. 2-(Formamido)-N1-(5'-phosphoribosyl)acetamidine <=> Aminoimidazole ribotide. ATP + 2-(Formamido)-N1-(5'-phosphoribosyl)acetamidine <=> ADP + Orthophosphate + Aminoimidazole ribotide (R04208, EC 6.3.3.1). Catalysed by phosphoribosylformylglycinamidine cyclo-ligase: XM25_09090.
6. Aminoimidazole ribotide <=> 5-Carboxyamino-1-(5-phospho-D-ribosyl)imidazole. ATP + Aminoimidazole ribotide + HCO3- <=> ADP + Orthophosphate + 5-Carboxyamino-1-(5-phospho-D-ribosyl)imidazole (R07404, EC 6.3.4.18). Catalysed by 5-(carboxyamino)imidazole ribonucleotide synthase: XM25_14425.
7. 5-Carboxyamino-1-(5-phospho-D-ribosyl)imidazole <=> 1-(5-Phospho-D-ribosyl)-5-amino-4-imidazolecarboxylate (R07405, EC 5.4.99.18). Catalysed by 5-(carboxyamino)imidazole ribonucleotide mutase: purE (XM25_14420).
8. 1-(5-Phospho-D-ribosyl)-5-amino-4-imidazolecarboxylate <=> 1-(5'-Phosphoribosyl)-5-amino-4-(N-succinocarboxamide)-imidazole. ATP + 1-(5-Phospho-D-ribosyl)-5-amino-4-imidazolecarboxylate + L-Aspartate <=> ADP + Orthophosphate + 1-(5'-Phosphoribosyl)-5-amino-4-(N-succinocarboxamide)-imidazole (R04591, EC 6.3.2.6). Catalysed by phosphoribosylaminoimidazole-succinocarboxamide synthase: XM25_10085.
9. 1-(5'-Phosphoribosyl)-5-amino-4-(N-succinocarboxamide)-imidazole <=> 1-(5'-Phosphoribosyl)-5-amino-4-imidazolecarboxamide. 1-(5'-Phosphoribosyl)-5-amino-4-(N-succinocarboxamide)-imidazole <=> Fumarate + 1-(5'-Phosphoribosyl)-5-amino-4-imidazolecarboxamide (R04559, EC 4.3.2.2). Catalysed by adenylosuccinate lyase: XM25_10065.

The pathway described above: Metabolic pathways - Devosia sp. H5989
KEGG pathway deq01100
Class: Pathway map
